ROS detoxification in Homo sapiens
Subsystem of Generic genome-scale metabolic model of Homo sapiens (WalhoutLab/eFPA), a genome-scale metabolic model of Homo sapiens. It holds 10 reactions and 4 genes.

1. HMR_3960, EC 1.15.1.1
   2 H+ + 2 O2- => H2O2 + O2  (cytosol)
   Genes: SOD3 or SOD2 or SOD1
   Evidence: PMID 17603022, 6240978, 7876265

2. HMR_3980, EC 1.11.1.6
   2 H2O2 => 2 H2O + O2  (cytosol)
   Genes: CAT
   Evidence: PMID 12054464, 1657986

3. HMR_3982, EC 1.11.1.6
   2 H2O2 => 2 H2O + O2  (mitochondria)
   Genes: CAT
   Evidence: PMID 12054464, 1657986

4. HMR_4767, EC 2.4.1.95
   bilirubin + bilirubin-bisglucuronoside => 2 bilirubin-monoglucuronoside  (endoplasmic reticulum)

5. HMR_6608
   hydroxide <=> hydroxyl radical  (cytosol)

6. HMR_8409, EC 1.15.1.1
   2 H+ + 2 O2- => H2O2 + O2  (extracellular)
   Genes: SOD3

7. HMR_8410, EC 1.15.1.1
   2 H+ + 2 O2- => H2O2 + O2  (mitochondria)
   Genes: SOD2

8. HMR_8413, EC 1.15.1.1
   2 H+ + 2 O2- => H2O2 + O2  (nucleus)
   Genes: SOD1

9. HMR_8415, EC 1.15.1.1
   2 H+ + 2 O2- => H2O2 + O2  (peroxisome)
   Genes: SOD1

10. Catalase
   2 H2O2 => 2 H2O + O2  (endoplasmic reticulum)

Genes: SOD3, SOD2, SOD1, CAT